Cardiolipin Biosynthesis CL(12:0/12:0/22:0/26:0) (SMP0005297, PW006095)

Organism: Saccharomyces cerevisiae
Category: Metabolic

Reactions:
1. Hydrogen Ion + Glycerone phosphate + NADPH => NADP + Glycerol 3-phosphate
2. (2E)-Hexadecenoyl-CoA + Glycerol 3-phosphate => Coenzyme A + 1-palmitoylglycerol 3-phosphate; catalysed by Glycerol-3-phosphate O-acyltransferase (GPT2, SCT1)
3. Palmityl-CoA + 1-palmitoylglycerol 3-phosphate => Coenzyme A + PA(12:0/12:0); catalysed by oleoyl-CoA: lysophosphatidate acyltransferase (LOA1, ALE1, TGL4, SLC1, TGL5)
4. Transport: PA(12:0/12:0) [Endoplasmic Reticulum] => PA(12:0/12:0) [Mitochondrial Outer Membrane]; transporter: ERMES COMPLEX (MMM1, MDM12, MDM10, MDM34)
5. Transport: PA(12:0/12:0) [Mitochondrial Outer Membrane] => PA(12:0/12:0) [Inner Membrane]; transporter: Ups1/Mdm35p heterodimer (UPS1, MDM35)
6. Cytidine triphosphate + Hydrogen Ion + PA(12:0/12:0) => CDP-DG(12:0/12:0) + Pyrophosphate; catalysed by Phosphatidate cytidylyltransferase (CDS1, TAM41); EC 2.7.7.41
7. CDP-DG(12:0/12:0) + Glycerol 3-phosphate => Cytidine monophosphate + PGP(12:0/12:0) + Hydrogen Ion; catalysed by CDP-diacylglycerol--glycerol-3-phosphate 3-phosphatidyltransferase (PGS1); EC 2.7.8.5
8. Water + PGP(12:0/12:0) => PG(12:0/12:0) + Phosphate; catalysed by Phosphatidylglycerophosphatase GEP4, mitochondrial (GEP4); EC 3.1.3.27
9. PG(12:0/12:0) + CDP-DG(22:0/26:0) => Cytidine monophosphate + Hydrogen Ion + CL(12:0/12:0/22:0/26:0); catalysed by Cardiolipin synthase (CMP-forming) (CRD1); EC 2.7.8.41
10. CL(12:0/12:0/22:0/26:0) => CL(12:0/12:0/22:0/26:0) (the change is not specified)
11. CL(12:0/12:0/22:0/26:0) => 1-MLCL(0:0/12:0/12:0/22:0); catalysed by lipase Cldp1 (CENPK1137D_3078)
12. 1-MLCL(0:0/12:0/12:0/22:0) => 2-MLCL(12:0/12:0/22:0/0:0)
13. 2-MLCL(12:0/12:0/22:0/0:0) => 2-MLCL(12:0/12:0/22:0/0:0) (the change is not specified)
14. 2-MLCL(12:0/12:0/22:0/0:0) => CL(12:0/12:0/22:0/26:0); catalysed by transacylase Taz1p (CENPK1137D_1833)

Proteins:
Glycerol-3-phosphate O-acyltransferase 2 (GPT2, P36148); Glycerol-3-phosphate O-acyltransferase 1 (SCT1, P32784); acyl-CoA:lyso-phospholipid acyltransferase (ALE1, Q08548); Probable 1-acyl-sn-glycerol-3-phosphate acyltransferase (SLC1, P33333); Lipase 4 (TGL4, P36165); Lysophosphatidic acid:oleoyl-CoA acyltransferase 1 (LOA1, Q06508); Lipase 5 (TGL5, Q12043); CDP-diacylglycerol--glycerol-3-phosphate 3-phosphatidyltransferase (PGS1, P25578); Phosphatidate cytidylyltransferase, mitochondrial (TAM41, P53230); Phosphatidylglycerophosphatase GEP4, mitochondrial (GEP4, P38812); Protein UPS1, mitochondrial (UPS1, Q05776); Mitochondrial distribution and morphology protein 34 (MDM34, P53083); Phosphatidate cytidylyltransferase (CDS1, P38221); Mitochondrial distribution and morphology protein 35 (MDM35, O60200); Maintenance of mitochondrial morphology protein 1 (MMM1, P41800); Mitochondrial distribution and morphology protein 10 (MDM10, P18409); Mitochondrial distribution and morphology protein 12 (MDM12, Q92328); Cardiolipin synthase (CMP-forming) (CRD1, Q07560); lipase Cldp1 (CENPK1137D_3078, N1P9W4); transacylase Taz1p (CENPK1137D_1833, N1NWI7)

Metabolites:
(2E)-Hexadecenoyl-CoA; 1-MLCL(0:0/12:0/12:0/22:0); 1-palmitoylglycerol 3-phosphate; 2-MLCL(12:0/12:0/22:0/0:0); CDP-DG(12:0/12:0); CDP-DG(22:0/26:0); CL(12:0/12:0/22:0/26:0); Coenzyme A; Cytidine monophosphate; Cytidine triphosphate; Glycerol 3-phosphate; Glycerone phosphate; Hydrogen Ion; NADP; NADPH; PA(12:0/12:0); PG(12:0/12:0); PGP(12:0/12:0); Palmityl-CoA; Phosphate; Pyrophosphate; Water

Summary:
The biosynthesis of cardiolipin (CL) begins in the endoplasmic reticulum. Glycerone phosphate interacts with an NADPH resulting in the release of NADP and glycerol 3-phosphate. Glycerol 3-phosphate reacts with glycerol-3-phosphate O-acyltransferase resulting in the release of 1-acyl-sn-glycerol 3-phosphate (lysophosphatidic acid or LysoPA). The resulting compound reacts with an acyl-CoA via lysophosphatidate acyltransferase, resulting in the release of a phosphatidic acid (PA or 1,2-diacyl-sn-glycerol 3-phosphate). Phosphatidic acid is transported to the mitochondrial outer membrane. Once in, it gets transported into the mitochondrial inner membrane. The phosphatidic acid reacts with cytidine triphosphate through a phosphatidate cytidyltransferase resulting in the release of a CDP-diacylglycerol (CDP-DG). The resulting compound reacts with a glycerol 3-phosphate through a CDP-diacylglycerol-glycerol-3-phosphate 3-phosphatidyltransferase resulting in the release of cytidine monophosphate and phosphatidylglycerophosphate (PGP). PGP reacts with phosphatidylglycerophosphatase GEP4 resulting in the release of phosphatidylglycerol (PG). PG reacts with a CDP-DG through a cardiolipin synthase resulting in the release of CL and cytidine monophosphate. Cardiolipin remodelling begins with the removal of an acyl chain to form 1-monolysocardiolipin (1-MLCL) via the lipase Cld1p. This is followed by the enzyme Taz1p transferring an acyl chain from a phospholipid (e.g. phosphatidylcholine) to reform cardiolipin.